. (ModelSEED/MicrobiomeNotebooks): molybdenum cofactor biosynthesis
Organism: Roseburia intestinalis
4 reactions and 4 genes.
The model file names no subsystems; reactions are grouped by the subsystem or pathway that their identifiers have in BiGG, VMH, KEGG or MetaCyc, so a group may be only a fragment of its pathway.

1. ATP phosphohydrolase (molybdate-importing), EC 3.6.3.29, 3.A.1.8.-
   H2O [cytosol] + ATP [cytosol] + Molybdate [extracellular] → ADP [cytosol] + Phosphate [cytosol] + H+ [cytosol] + Molybdate [cytosol]
   Genes: GGDGDE_01995

2. adenylyl-molybdopterin:molybdate molybdate transferase (AMP-forming), EC 2.10.1.1
   H+ + Molybdate + 5'-O-{[({[(5aR,8R,9aR)-2-amino-4-oxo-6-sulfanyl-7-sulfido-3,5,5a,8,9a,10-hexahydro-4H-pyrano[3,2-g]pteridin-8-yl]methoxy}phosphinato)oxy]phosphinato}adenosine → H2O + AMP + Mo-molybdopterin  (cytosol)
   Genes: GGDGDE_01970

3. [c0], EC 4.6.1.17
   H2O + (8S)-3',8-cyclo-7,8-dihydroguanosine 5'-triphosphate ⇌ PPi + 8-amino-2,12,12-trihydroxy-4,4a,5a,6,9,10,11,11a,12,12a-decahydro-[1,3,2]dioxaphosphinino[4',5':5,6]pyrano[3,2-g]pteridine 2-oxide  (cytosol)
   Genes: GGDGDE_01935

4. ATP:molybdopterin adenylyltransferase, EC 2.7.7.75
   ATP + Molybdopterin ⇌ PPi + 5'-O-{[({[(5aR,8R,9aR)-2-amino-4-oxo-6-sulfanyl-7-sulfido-3,5,5a,8,9a,10-hexahydro-4H-pyrano[3,2-g]pteridin-8-yl]methoxy}phosphinato)oxy]phosphinato}adenosine  (cytosol)
   Genes: GGDGDE_01940